Biosynthesis of amino acids - Staphylococcus aureus subsp. aureus TW20 (MRSA)
KEGG pathway suw01230
Organism: Staphylococcus aureus subsp. aureus TW20 (MRSA) (Prokaryotes > Bacteria > Bacilli > Staphylococcus)
Projected from a reference pathway through KEGG orthologs, so not all of it need apply to this organism.
Class: Pathway map

This map presents a modular architecture of the biosynthesis pathways of twenty amino acids, which may be viewed as consisting of the core part and its extensions. The core part is the KEGG module for conversion of three-carbon compounds from glyceraldehyde-3P to pyruvate, together with the pathways around serine and glycine. This KEGG module is the most conserved one in the KEGG MODULE database and is found in almost all the completely sequenced genomes. The extensions are the pathways containing the reaction modules RM001, RM033, RM032, and RM002 for biosynthesis of branched-chain amino acids (left) and basic amino acids (bottom), and the pathways for biosynthesis of histidine and aromatic amino acids (top right). It is interesting to note that the so-called essential amino acids that cannot be synthesized in human and other organisms generally appear in these extensions. Furthermore, the bottom extension of basic amino acids appears to be most divergent containing multiple pathways for lysine biosynthesis and multiple gene sets for arginine biosynthesis.

[Methionine biosynthesis, aspartate => homoserine => methionine (module M00017, complete in this genome)]
(1) L-Aspartate => 4-Phospho-L-aspartate. ATP + L-Aspartate <=> ADP + 4-Phospho-L-aspartate (R00480, EC 2.7.2.4). Catalysed by aspartate kinase: SATW20_13290, lysC (SATW20_13920).
(2) 4-Phospho-L-aspartate => L-Aspartate 4-semialdehyde. L-Aspartate 4-semialdehyde + Orthophosphate + NADP+ <=> 4-Phospho-L-aspartate + NADPH + H+ (R02291, EC 1.2.1.11). Catalysed by aspartate-semialdehyde dehydrogenase: asd (SATW20_13930).
(3) L-Aspartate 4-semialdehyde => L-Homoserine. L-Homoserine + NAD+ <=> L-Aspartate 4-semialdehyde + NADH + H+ (R01773, EC 1.1.1.3). Catalysed by homoserine dehydrogenase: SATW20_13300. Alternatively: L-Homoserine + NADP+ <=> L-Aspartate 4-semialdehyde + NADPH + H+ (R01775, EC 1.1.1.3). Catalysed by homoserine dehydrogenase: SATW20_13300.
(4) L-Homoserine => O-Succinyl-L-homoserine. Succinyl-CoA + L-Homoserine <=> CoA + O-Succinyl-L-homoserine (R01777, EC 2.3.1.46). Catalysed by homoserine O-acetyltransferase/O-succinyltransferase: SATW20_00120.
(5) O-Succinyl-L-homoserine => L-Cystathionine. O-Succinyl-L-homoserine + L-Cysteine <=> L-Cystathionine + Succinate (R03260, EC 2.5.1.48). Catalysed by cystathionine gamma-synthase: SATW20_04270.
(6) From the product of step 3: L-Homoserine => O-Phospho-L-homoserine. ATP + L-Homoserine <=> ADP + O-Phospho-L-homoserine (R01771, EC 2.7.1.39). Catalysed by homoserine kinase: thrB (SATW20_13320).
(7) O-Phospho-L-homoserine => L-Cystathionine. Reaction R13363. No gene is listed for this step.
(8) L-Cystathionine => L-Homocysteine. L-Cystathionine + H2O <=> L-Homocysteine + Ammonia + Pyruvate (R01286, EC 4.4.1.13). Catalysed by cysteine-S-conjugate beta-lyase: SATW20_04260.
(9) L-Homocysteine => L-Methionine. 5-Methyltetrahydrofolate + L-Homocysteine <=> Tetrahydrofolate + L-Methionine (R00946, EC 2.1.1.13). Catalysed by methionine synthase / methylenetetrahydrofolate reductase (NADH): SATW20_04250. Alternatively: 5-Methyltetrahydropteroyltri-L-glutamate + L-Homocysteine <=> Tetrahydropteroyltri-L-glutamate + L-Methionine (R04405, EC 2.1.1.14). Catalysed by 5-methyltetrahydropteroyltriglutamate--homocysteine methyltransferase: metE (SATW20_04240).

[Shikimate pathway, phosphoenolpyruvate + erythrose-4P => chorismate (module M00022, complete in this genome)]
(1) Phosphoenolpyruvate + D-Erythrose 4-phosphate => 2-Dehydro-3-deoxy-D-arabino-heptonate 7-phosphate. Phosphoenolpyruvate + D-Erythrose 4-phosphate + H2O <=> 2-Dehydro-3-deoxy-D-arabino-heptonate 7-phosphate + Orthophosphate (R01826, EC 2.5.1.54). Catalysed by 3-deoxy-7-phosphoheptulonate synthase / chorismate mutase: SATW20_17270.
(2) 2-Dehydro-3-deoxy-D-arabino-heptonate 7-phosphate => 3-Dehydroquinate. 2-Dehydro-3-deoxy-D-arabino-heptonate 7-phosphate <=> 3-Dehydroquinate + Orthophosphate (R03083, EC 4.2.3.4). Catalysed by 3-dehydroquinate synthase: aroB (SATW20_14640).
(3) 3-Dehydroquinate => 3-Dehydroshikimate. 3-Dehydroquinate <=> 3-Dehydroshikimate + H2O (R03084, EC 4.2.1.10). Catalysed by 3-dehydroquinate dehydratase I: SATW20_08780.
(4) 3-Dehydroshikimate => Shikimate. Shikimate + NADP+ <=> 3-Dehydroshikimate + NADPH + H+ (R02413, EC 1.1.1.25). Catalysed by shikimate dehydrogenase: aroE (SATW20_15920).
(5) Shikimate => Shikimate 3-phosphate. ATP + Shikimate <=> ADP + Shikimate 3-phosphate (R02412, EC 2.7.1.71). Catalysed by shikimate kinase: SATW20_15340.
(6) Shikimate 3-phosphate => 5-O-(1-Carboxyvinyl)-3-phosphoshikimate. Phosphoenolpyruvate + Shikimate 3-phosphate <=> Orthophosphate + 5-O-(1-Carboxyvinyl)-3-phosphoshikimate (R03460, EC 2.5.1.19). Catalysed by 3-phosphoshikimate 1-carboxyvinyltransferase: aroA (SATW20_14630).
(7) 5-O-(1-Carboxyvinyl)-3-phosphoshikimate => Chorismate. 5-O-(1-Carboxyvinyl)-3-phosphoshikimate <=> Chorismate + Orthophosphate (R01714, EC 4.2.3.5). Catalysed by chorismate synthase: aroC (SATW20_14650).

[Glycolysis, core module involving three-carbon compounds (module M00002, complete in this genome)]
(1) Glycerone phosphate <=> D-Glyceraldehyde 3-phosphate. D-Glyceraldehyde 3-phosphate <=> Glycerone phosphate (R01015, EC 5.3.1.1). Catalysed by triosephosphate isomerase (TIM): tpiA (SATW20_08490).
(2) D-Glyceraldehyde 3-phosphate <=> 3-Phospho-D-glyceroyl phosphate. D-Glyceraldehyde 3-phosphate + Orthophosphate + NAD+ <=> 3-Phospho-D-glyceroyl phosphate + NADH + H+ (R01061, EC 1.2.1.12, 1.2.1.59). Catalysed by glyceraldehyde 3-phosphate dehydrogenase (phosphorylating): gap1 (SATW20_08470); glyceraldehyde-3-phosphate dehydrogenase (NAD(P)+) (phosphorylating): gap2 (SATW20_16770). Alternatively: D-Glyceraldehyde 3-phosphate + Orthophosphate + NADP+ <=> 3-Phospho-D-glyceroyl phosphate + NADPH + H+ (R01063, EC 1.2.1.59). Catalysed by glyceraldehyde-3-phosphate dehydrogenase (NAD(P)+) (phosphorylating): gap2.
(3) 3-Phospho-D-glyceroyl phosphate <=> 3-Phospho-D-glycerate. ATP + 3-Phospho-D-glycerate <=> ADP + 3-Phospho-D-glyceroyl phosphate (R01512, EC 2.7.2.3). Catalysed by phosphoglycerate kinase: pgk (SATW20_08480).
(4) 3-Phospho-D-glycerate <=> 2-Phospho-D-glycerate. 2-Phospho-D-glycerate <=> 3-Phospho-D-glycerate (R01518, EC 5.4.2.11, 5.4.2.12). Catalysed by 2,3-bisphosphoglycerate-dependent phosphoglycerate mutase: SATW20_04430, SATW20_25460; 2,3-bisphosphoglycerate-independent phosphoglycerate mutase: pgm (SATW20_08500).
(5) 2-Phospho-D-glycerate <=> Phosphoenolpyruvate. 2-Phospho-D-glycerate <=> Phosphoenolpyruvate + H2O (R00658, EC 4.2.1.11). Catalysed by enolase 1/2/3: eno (SATW20_08510).
(6) Phosphoenolpyruvate => Pyruvate. ATP + Pyruvate <=> ADP + Phosphoenolpyruvate (R00200, EC 2.7.1.40). Catalysed by pyruvate kinase: pyk (SATW20_16890).

[Tryptophan biosynthesis, chorismate => tryptophan (module M00023, complete in this genome)]
(1) Chorismate => Anthranilate. Chorismate + Ammonia <=> Anthranilate + Pyruvate + H2O (R00985, EC 4.1.3.27). Catalysed by anthranilate synthase component I: trpE (SATW20_13670); anthranilate synthase component II: trpG (SATW20_13680). Alternatively: Chorismate + L-Glutamine <=> Anthranilate + Pyruvate + L-Glutamate (R00986, EC 4.1.3.27). Catalysed by anthranilate synthase component I: trpE; anthranilate synthase component II: trpG.
(2) Anthranilate => N-(5-Phospho-D-ribosyl)anthranilate. N-(5-Phospho-D-ribosyl)anthranilate + Diphosphate <=> Anthranilate + 5-Phospho-alpha-D-ribose 1-diphosphate (R01073, EC 2.4.2.18). Catalysed by anthranilate phosphoribosyltransferase: trpD (SATW20_13690).
(3) N-(5-Phospho-D-ribosyl)anthranilate <=> 1-(2-Carboxyphenylamino)-1-deoxy-D-ribulose 5-phosphate (R03509, EC 5.3.1.24). Catalysed by phosphoribosylanthranilate isomerase: trpF (SATW20_13710).
(4) 1-(2-Carboxyphenylamino)-1-deoxy-D-ribulose 5-phosphate => Indoleglycerol phosphate. 1-(2-Carboxyphenylamino)-1-deoxy-D-ribulose 5-phosphate <=> Indoleglycerol phosphate + CO2 + H2O (R03508, EC 4.1.1.48). Catalysed by indole-3-glycerol phosphate synthase: trpC (SATW20_13700).
(5) Indoleglycerol phosphate => L-Tryptophan. L-Serine + Indoleglycerol phosphate <=> L-Tryptophan + D-Glyceraldehyde 3-phosphate + H2O (R02722, EC 4.2.1.20). Catalysed by tryptophan synthase alpha chain: trpA (SATW20_13730); tryptophan synthase beta chain: trpB (SATW20_13720).

[Pentose phosphate pathway, non-oxidative phase, fructose-6P => ribose-5P (module M00007, complete in this genome)]
(1) D-Fructose 6-phosphate + D-Glyceraldehyde 3-phosphate <=> D-Erythrose 4-phosphate + D-Xylulose 5-phosphate (R01067, EC 2.2.1.1). Catalysed by transketolase: SATW20_13440.
(2) D-Erythrose 4-phosphate + D-Fructose 6-phosphate <=> Sedoheptulose 7-phosphate + D-Glyceraldehyde 3-phosphate. Sedoheptulose 7-phosphate + D-Glyceraldehyde 3-phosphate <=> D-Erythrose 4-phosphate + D-Fructose 6-phosphate (R08575, EC 2.2.1.2). Catalysed by transaldolase: SATW20_17710.
(3) Sedoheptulose 7-phosphate + D-Glyceraldehyde 3-phosphate <=> D-Ribose 5-phosphate + D-Xylulose 5-phosphate (R01641, EC 2.2.1.1). Catalysed by transketolase: SATW20_13440.
(4) D-Xylulose 5-phosphate <=> D-Ribulose 5-phosphate. D-Ribulose 5-phosphate <=> D-Xylulose 5-phosphate (R01529, EC 5.1.3.1). Catalysed by ribulose-phosphate 3-epimerase: SATW20_12160.
(5) D-Ribulose 5-phosphate <=> D-Ribose 5-phosphate. D-Ribose 5-phosphate <=> D-Ribulose 5-phosphate (R01056, EC 5.3.1.6). Catalysed by ribose 5-phosphate isomerase A: SATW20_24680.

[Formaldehyde assimilation, ribulose monophosphate pathway (module M00345, complete in this genome)]
(1) D-Ribulose 5-phosphate + Formaldehyde <=> D-arabino-Hex-3-ulose 6-phosphate (R05338, EC 4.1.2.43). Catalysed by 3-hexulose-6-phosphate synthase: SATW20_06400.
(2) D-arabino-Hex-3-ulose 6-phosphate <=> D-Fructose 6-phosphate (R05339, EC 5.3.1.27). Catalysed by 6-phospho-3-hexuloisomerase: SATW20_06410.
(3) D-Fructose 6-phosphate <=> D-Fructose 1,6-bisphosphate. ATP + D-Fructose 6-phosphate <=> ADP + D-Fructose 1,6-bisphosphate (R00756, EC 2.7.1.11). Catalysed by 6-phosphofructokinase 1: pfkA (SATW20_16900).
(4) D-Fructose 1,6-bisphosphate <=> D-Glyceraldehyde 3-phosphate. D-Fructose 1,6-bisphosphate <=> Glycerone phosphate + D-Glyceraldehyde 3-phosphate (R01068, EC 4.1.2.13). Catalysed by fructose-bisphosphate aldolase, class I: fda (SATW20_27450); fructose-bisphosphate aldolase, class II: SATW20_22630.

[Citrate cycle, first carbon oxidation, oxaloacetate => 2-oxoglutarate (module M00010, complete in this genome)]
(1) Oxaloacetate + Acetyl-CoA => Citrate. Citrate + CoA <=> Acetyl-CoA + H2O + Oxaloacetate (R00351, EC 2.3.3.5). Catalysed by 2-methylcitrate synthase: citZ (SATW20_16850).
(2) Citrate => Isocitrate. Citrate <=> cis-Aconitate + H2O (R01325, EC 4.2.1.3). Catalysed by aconitate hydratase A / 2-methylisocitrate dehydratase: citB (SATW20_13510). Then: Isocitrate <=> cis-Aconitate + H2O (R01900, EC 4.2.1.3). Catalysed by aconitate hydratase A / 2-methylisocitrate dehydratase: citB. Alternatively: Citrate <=> Isocitrate (R01324, EC 4.2.1.3). Catalysed by aconitate hydratase A / 2-methylisocitrate dehydratase: citB.
(3) Isocitrate => 2-Oxoglutarate. Isocitrate + NADP+ <=> Oxalosuccinate + NADPH + H+ (R01899, EC 1.1.1.42). Catalysed by isocitrate dehydrogenase: citC (SATW20_16840). Then: Oxalosuccinate <=> 2-Oxoglutarate + CO2 (R00268, EC 1.1.1.42). Catalysed by isocitrate dehydrogenase: citC. Alternatively: Isocitrate + NADP+ <=> 2-Oxoglutarate + CO2 + NADPH + H+ (R00267, EC 1.1.1.42). Catalysed by isocitrate dehydrogenase: citC.

[Arginine biosynthesis, ornithine => arginine (module M00844, complete in this genome)]
(1) Carbamoyl phosphate + L-Ornithine => L-Citrulline. Carbamoyl phosphate + L-Ornithine <=> Orthophosphate + L-Citrulline (R01398, EC 2.1.3.3). Catalysed by ornithine carbamoyltransferase: otc (SATW20_11610), arcB (SATW20_27720).
(2) L-Citrulline + L-Aspartate => N-(L-Arginino)succinate. ATP + L-Citrulline + L-Aspartate <=> AMP + Diphosphate + N-(L-Arginino)succinate (R01954, EC 6.3.4.5). Catalysed by argininosuccinate synthase: argG (SATW20_09610).
(3) N-(L-Arginino)succinate => L-Arginine + Fumarate. N-(L-Arginino)succinate <=> Fumarate + L-Arginine (R01086, EC 4.3.2.1). Catalysed by argininosuccinate lyase: argH (SATW20_09600).

[Cysteine biosynthesis, serine => cysteine (module M00021, complete in this genome)]
(1) L-Serine => O-Acetyl-L-serine. L-Serine + Acetyl-CoA <=> O-Acetyl-L-serine + CoA (R00586, EC 2.3.1.30). Catalysed by serine O-acetyltransferase: cysE (SATW20_05980).
(2) O-Acetyl-L-serine + Hydrogen sulfide => L-Cysteine. O-Acetyl-L-serine + Hydrogen sulfide <=> L-Cysteine + Acetate (R00897, EC 2.5.1.47). Catalysed by cysteine synthase: SATW20_05810.

[Valine/isoleucine biosynthesis, pyruvate => valine / 2-oxobutanoate => isoleucine (module M00019, partly present)]
(1) Pyruvate => (S)-2-Acetolactate. (S)-2-Acetolactate + CO2 <=> 2 Pyruvate (R00226, EC 2.2.1.6). Catalysed by acetolactate synthase I/II/III large subunit: ilvB (SATW20_21940), SATW20_23450.
(2) (S)-2-Acetolactate <=> 3-Hydroxy-3-methyl-2-oxobutanoic acid (R05071, EC 1.1.1.86). Catalysed by ketol-acid reductoisomerase: ilvC (SATW20_21960).
(3) 3-Hydroxy-3-methyl-2-oxobutanoic acid => (R)-2,3-Dihydroxy-3-methylbutanoate. (R)-2,3-Dihydroxy-3-methylbutanoate + NADP+ <=> 3-Hydroxy-3-methyl-2-oxobutanoic acid + NADPH + H+ (R04440, EC 1.1.1.86). Catalysed by ketol-acid reductoisomerase: ilvC.
- Alternative to steps 2-3: (S)-2-Acetolactate => (R)-2,3-Dihydroxy-3-methylbutanoate. (R)-2,3-Dihydroxy-3-methylbutanoate + NADP+ <=> (S)-2-Acetolactate + NADPH + H+ (R04439, EC 1.1.1.86). Catalysed by ketol-acid reductoisomerase: ilvC.
(4) (R)-2,3-Dihydroxy-3-methylbutanoate => 3-Methyl-2-oxobutanoic acid. (R)-2,3-Dihydroxy-3-methylbutanoate <=> 3-Methyl-2-oxobutanoic acid + H2O (R04441, EC 4.2.1.9). Catalysed by dihydroxy-acid dehydratase: ilvD (SATW20_21930).
(5) 3-Methyl-2-oxobutanoic acid <=> L-Valine. L-Valine + 2-Oxoglutarate <=> 3-Methyl-2-oxobutanoic acid + L-Glutamate (R01214, EC 2.6.1.42). Catalysed by branched-chain amino acid aminotransferase: SATW20_06240.
(6) New starting compound: 2-Oxobutanoate => (S)-2-Aceto-2-hydroxybutanoate. Pyruvate + 2-Oxobutanoate <=> (S)-2-Aceto-2-hydroxybutanoate + CO2 (R08648, EC 2.2.1.6). Catalysed by acetolactate synthase I/II/III large subunit: ilvB, SATW20_23450.
(7) (S)-2-Aceto-2-hydroxybutanoate <=> (R)-3-Hydroxy-3-methyl-2-oxopentanoate (R05069, EC 1.1.1.86). Catalysed by ketol-acid reductoisomerase: ilvC.
(8) (R)-3-Hydroxy-3-methyl-2-oxopentanoate => (R)-2,3-Dihydroxy-3-methylpentanoate. (R)-2,3-Dihydroxy-3-methylpentanoate + NADP+ <=> (R)-3-Hydroxy-3-methyl-2-oxopentanoate + NADPH + H+ (R05068, EC 1.1.1.86). Catalysed by ketol-acid reductoisomerase: ilvC.
(9) (R)-2,3-Dihydroxy-3-methylpentanoate => (S)-3-Methyl-2-oxopentanoic acid. (R)-2,3-Dihydroxy-3-methylpentanoate <=> (S)-3-Methyl-2-oxopentanoic acid + H2O (R05070, EC 4.2.1.9). Catalysed by dihydroxy-acid dehydratase: ilvD.
(10) (S)-3-Methyl-2-oxopentanoic acid <=> L-Isoleucine. L-Isoleucine + 2-Oxoglutarate <=> (S)-3-Methyl-2-oxopentanoic acid + L-Glutamate (R02199, EC 2.6.1.42). Catalysed by branched-chain amino acid aminotransferase: SATW20_06240.

[Lysine biosynthesis, acetyl-DAP pathway, aspartate => lysine (module M00525, partly present)]
(1) L-Aspartate => 4-Phospho-L-aspartate. Reaction R00480 (SATW20_13290, lysC), as in step 1 of module M00017.
(2) 4-Phospho-L-aspartate => L-Aspartate 4-semialdehyde. Reaction R02291 (asd), as in step 2 of module M00017.
(3) L-Aspartate 4-semialdehyde => (2S,4S)-4-Hydroxy-2,3,4,5-tetrahydrodipicolinate. L-Aspartate 4-semialdehyde + Pyruvate <=> (2S,4S)-4-Hydroxy-2,3,4,5-tetrahydrodipicolinate + H2O (R10147, EC 4.3.3.7). Catalysed by 4-hydroxy-tetrahydrodipicolinate synthase: dapA (SATW20_13940).
(4) (2S,4S)-4-Hydroxy-2,3,4,5-tetrahydrodipicolinate => 2,3,4,5-Tetrahydrodipicolinate. 2,3,4,5-Tetrahydrodipicolinate + NAD+ + H2O <=> (2S,4S)-4-Hydroxy-2,3,4,5-tetrahydrodipicolinate + NADH + H+ (R04198, EC 1.17.1.8). Catalysed by 4-hydroxy-tetrahydrodipicolinate reductase: dapB (SATW20_13950). Alternatively: 2,3,4,5-Tetrahydrodipicolinate + NADP+ + H2O <=> (2S,4S)-4-Hydroxy-2,3,4,5-tetrahydrodipicolinate + NADPH + H+ (R04199, EC 1.17.1.8). Catalysed by 4-hydroxy-tetrahydrodipicolinate reductase: dapB.
(5) 2,3,4,5-Tetrahydrodipicolinate => N-Acetyl-L-2-amino-6-oxopimelate. 2,3,4,5-Tetrahydrodipicolinate + Acetyl-CoA + H2O <=> N-Acetyl-L-2-amino-6-oxopimelate + CoA (R04364, EC 2.3.1.89). Catalysed by tetrahydrodipicolinate N-acetyltransferase: dapD (SATW20_13960).
(6) N-Acetyl-L-2-amino-6-oxopimelate => N6-Acetyl-LL-2,6-diaminoheptanedioate. N6-Acetyl-LL-2,6-diaminoheptanedioate + 2-Oxoglutarate <=> N-Acetyl-L-2-amino-6-oxopimelate + L-Glutamate (R04467, EC 2.6.1.-). Catalysed by aminotransferase: SATW20_10460.
(7) N6-Acetyl-LL-2,6-diaminoheptanedioate => LL-2,6-Diaminoheptanedioate. Reaction R02733. No gene is listed for this step.
(8) LL-2,6-Diaminoheptanedioate => meso-2,6-Diaminoheptanedioate. Reaction R02735. No gene is listed for this step.
(9) meso-2,6-Diaminoheptanedioate => L-Lysine. meso-2,6-Diaminoheptanedioate <=> L-Lysine + CO2 (R00451, EC 4.1.1.20). Catalysed by diaminopimelate decarboxylase: lysA (SATW20_13990).

[Histidine biosynthesis, PRPP => histidine (module M00026, partly present)]
(1) 5-Phospho-alpha-D-ribose 1-diphosphate => 1-(5-Phospho-D-ribosyl)-ATP. 1-(5-Phospho-D-ribosyl)-ATP + Diphosphate <=> ATP + 5-Phospho-alpha-D-ribose 1-diphosphate (R01071, EC 2.4.2.17). Catalysed by ATP phosphoribosyltransferase: hisG (SATW20_28160).
(2) 1-(5-Phospho-D-ribosyl)-ATP => Phosphoribosyl-AMP. 1-(5-Phospho-D-ribosyl)-ATP + H2O <=> Phosphoribosyl-AMP + Diphosphate (R04035, EC 3.6.1.31). Catalysed by phosphoribosyl-AMP cyclohydrolase / phosphoribosyl-ATP pyrophosphohydrolase: hisIE (SATW20_28090).
(3) Phosphoribosyl-AMP => 5-(5-Phospho-D-ribosylaminoformimino)-1-(5-phosphoribosyl)-imidazole-4-carboxamide. Phosphoribosyl-AMP + H2O <=> 5-(5-Phospho-D-ribosylaminoformimino)-1-(5-phosphoribosyl)-imidazole-4-carboxamide (R04037, EC 3.5.4.19). Catalysed by phosphoribosyl-AMP cyclohydrolase / phosphoribosyl-ATP pyrophosphohydrolase: hisIE.
(4) 5-(5-Phospho-D-ribosylaminoformimino)-1-(5-phosphoribosyl)-imidazole-4-carboxamide <=> N-(5'-Phospho-D-1'-ribulosylformimino)-5-amino-1-(5''-phospho-D-ribosyl)-4-imidazolecarboxamide (R04640, EC 5.3.1.16). Catalysed by phosphoribosylformimino-5-aminoimidazole carboxamide ribotide isomerase: hisA (SATW20_28110).
(5) N-(5'-Phospho-D-1'-ribulosylformimino)-5-amino-1-(5''-phospho-D-ribosyl)-4-imidazolecarboxamide => D-erythro-1-(Imidazol-4-yl)glycerol 3-phosphate. N-(5'-Phospho-D-1'-ribulosylformimino)-5-amino-1-(5''-phospho-D-ribosyl)-4-imidazolecarboxamide + L-Glutamine <=> D-erythro-1-(Imidazol-4-yl)glycerol 3-phosphate + 1-(5'-Phosphoribosyl)-5-amino-4-imidazolecarboxamide + L-Glutamate (R04558, EC 4.3.2.10). Catalysed by imidazole glycerol-phosphate synthase subunit HisF: hisF (SATW20_28100); imidazole glycerol-phosphate synthase subunit HisH: hisH (SATW20_28120).
(6) D-erythro-1-(Imidazol-4-yl)glycerol 3-phosphate => 3-(Imidazol-4-yl)-2-oxopropyl phosphate. D-erythro-1-(Imidazol-4-yl)glycerol 3-phosphate <=> 3-(Imidazol-4-yl)-2-oxopropyl phosphate + H2O (R03457, EC 4.2.1.19). Catalysed by imidazoleglycerol-phosphate dehydratase: hisB (SATW20_28130).
(7) 3-(Imidazol-4-yl)-2-oxopropyl phosphate => L-Histidinol phosphate. L-Histidinol phosphate + 2-Oxoglutarate <=> 3-(Imidazol-4-yl)-2-oxopropyl phosphate + L-Glutamate (R03243, EC 2.6.1.9). Catalysed by histidinol-phosphate aminotransferase: SATW20_07990, SATW20_28140.
(8) L-Histidinol phosphate => L-Histidinol. Reaction R03013. No gene is listed for this step.
(9) L-Histidinol => L-Histidinal. L-Histidinol + NAD+ <=> L-Histidinal + NADH + H+ (R03012, EC 1.1.1.23). Catalysed by histidinol dehydrogenase: hisD (SATW20_28150).
(10) L-Histidinal => L-Histidine. L-Histidinal + H2O + NAD+ <=> L-Histidine + NADH + H+ (R01163, EC 1.1.1.23). Catalysed by histidinol dehydrogenase: hisD.

[Cysteine biosynthesis, methionine => cysteine (module M00609, partly present)]
(1) L-Methionine => S-Adenosyl-L-methionine. Orthophosphate + Diphosphate + S-Adenosyl-L-methionine <=> ATP + L-Methionine + H2O (R00177, EC 2.5.1.6). Catalysed by S-adenosylmethionine synthetase: SATW20_17790.
(2) S-Adenosyl-L-methionine => S-Adenosyl-L-homocysteine. Reaction R10404. No gene is listed for this step.
(3) S-Adenosyl-L-homocysteine => S-Ribosyl-L-homocysteine. S-Adenosyl-L-homocysteine + H2O <=> S-Ribosyl-L-homocysteine + Adenine (R00194, EC 3.2.2.9). Catalysed by adenosylhomocysteine nucleosidase: pfs (SATW20_15950).
(4) S-Ribosyl-L-homocysteine => L-Homocysteine. S-Ribosyl-L-homocysteine <=> (S)-4,5-Dihydroxypentane-2,3-dione + L-Homocysteine (R01291, EC 4.4.1.21). Catalysed by S-ribosylhomocysteine lyase: luxS (SATW20_22720).
(5) L-Homocysteine => L-Cystathionine. O-Acetyl-L-serine + L-Homocysteine <=> L-Cystathionine + Acetate (R10305, EC 2.5.1.134). Catalysed by cystathionine beta-synthase (O-acetyl-L-serine): SATW20_05280.
(6) L-Cystathionine => L-Cysteine. L-Cystathionine + H2O <=> L-Cysteine + Ammonia + 2-Oxobutanoate (R01001, EC 4.4.1.1). Catalysed by cystathionine gamma-lyase / homocysteine desulfhydrase: SATW20_05290.

[Ornithine biosynthesis, glutamate => ornithine (module M00028, partly present)]
(1) L-Glutamate => N-Acetyl-L-glutamate. Acetyl-CoA + L-Glutamate <=> CoA + N-Acetyl-L-glutamate (R00259, EC 2.3.1.1). Catalysed by glutamate N-acetyltransferase / amino-acid N-acetyltransferase: argJ (SATW20_01930).
(2) N-Acetyl-L-glutamate => N-Acetyl-L-glutamate 5-phosphate. ATP + N-Acetyl-L-glutamate <=> ADP + N-Acetyl-L-glutamate 5-phosphate (R02649, EC 2.7.2.8). Catalysed by acetylglutamate kinase: SATW20_01920.
(3) N-Acetyl-L-glutamate 5-phosphate => N-Acetyl-L-glutamate 5-semialdehyde. N-Acetyl-L-glutamate 5-semialdehyde + Orthophosphate + NADP+ <=> N-Acetyl-L-glutamate 5-phosphate + NADPH + H+ (R03443, EC 1.2.1.38). Catalysed by N-acetyl-gamma-glutamyl-phosphate reductase: argC (SATW20_01940).
(4) N-Acetyl-L-glutamate 5-semialdehyde => N-Acetylornithine. Reaction R02283. No gene is listed for this step.
(5) N-Acetylornithine => L-Ornithine. N-Acetylornithine + L-Glutamate <=> L-Ornithine + N-Acetyl-L-glutamate (R02282, EC 2.3.1.35). Catalysed by glutamate N-acetyltransferase / amino-acid N-acetyltransferase: argJ.

[Phenylalanine biosynthesis, chorismate => phenylpyruvate => phenylalanine (module M00024, partly present)]
(1) Chorismate <=> Prephenate (R01715, EC 5.4.99.5). Catalysed by chorismate mutase: SATW20_16370; 3-deoxy-7-phosphoheptulonate synthase / chorismate mutase: SATW20_17270.
(2) Prephenate => Phenylpyruvate. Prephenate <=> Phenylpyruvate + H2O + CO2 (R01373, EC 4.2.1.51). Catalysed by prephenate dehydratase: SATW20_19100.
(3) Phenylpyruvate => L-Phenylalanine. L-Phenylalanine + 2-Oxoglutarate <=> Phenylpyruvate + L-Glutamate (R00694, EC 2.6.1.9). Catalysed by histidinol-phosphate aminotransferase: SATW20_07990, SATW20_28140.

[Tyrosine biosynthesis, chorismate => HPP => tyrosine (module M00025, partly present)]
(1) Chorismate => Prephenate. Reaction R01715 (SATW20_16370, SATW20_17270), as in step 1 of module M00024.
(2) Prephenate => 3-(4-Hydroxyphenyl)pyruvate. Prephenate + NAD+ <=> 3-(4-Hydroxyphenyl)pyruvate + CO2 + NADH + H+ (R01728, EC 1.3.1.12). Catalysed by prephenate dehydrogenase: SATW20_13650.
(3) 3-(4-Hydroxyphenyl)pyruvate => L-Tyrosine. L-Tyrosine + 2-Oxoglutarate <=> 3-(4-Hydroxyphenyl)pyruvate + L-Glutamate (R00734, EC 2.6.1.9). Catalysed by histidinol-phosphate aminotransferase: SATW20_07990, SATW20_28140.

[Isoleucine biosynthesis, pyruvate => 2-oxobutanoate (module M00535, partly present)]
(1) Pyruvate => (R)-2-Methylmalate. Reaction R07399. No gene is listed for this step.
(2) (R)-2-Methylmalate => 2-Methylmaleate. (R)-2-Methylmalate <=> 2-Methylmaleate + H2O (R03896, EC 4.2.1.35). Catalysed by 3-isopropylmalate/(R)-2-methylmalate dehydratase large subunit: leuC (SATW20_21990); 3-isopropylmalate/(R)-2-methylmalate dehydratase small subunit: leuD (SATW20_22000).
(3) 2-Methylmaleate => D-erythro-3-Methylmalate. 2-Methylmaleate + H2O <=> D-erythro-3-Methylmalate (R03898, EC 4.2.1.35). Catalysed by 3-isopropylmalate/(R)-2-methylmalate dehydratase large subunit: leuC; 3-isopropylmalate/(R)-2-methylmalate dehydratase small subunit: leuD.
(4) D-erythro-3-Methylmalate => 2-Oxobutanoate. 2-Oxobutanoate + CO2 + NADH + H+ <=> D-erythro-3-Methylmalate + NAD+ (R00994, EC 1.1.1.85). Catalysed by 3-isopropylmalate dehydrogenase: leuB (SATW20_21980).

[Further reactions]
- N-Succinyl-LL-2,6-diaminoheptanedioate => LL-2,6-Diaminoheptanedioate. N-Succinyl-LL-2,6-diaminoheptanedioate + H2O <=> Succinate + LL-2,6-Diaminoheptanedioate (R02734, EC 3.5.1.18). Catalysed by succinyl-diaminopimelate desuccinylase: SATW20_17410, SATW20_20030.
- L-Threonine => 2-Oxobutanoate. L-Threonine <=> 2-Oxobutanoate + Ammonia (R00996, EC 4.3.1.19). Catalysed by threonine dehydratase: tdcB (SATW20_14380), ilvA (SATW20_22010).
- L-Arginine => L-Ornithine + Urea. L-Arginine + H2O <=> L-Ornithine + Urea (R00551, EC 3.5.3.1). Catalysed by arginase: rocF (SATW20_22990).
- O-Phospho-L-homoserine => L-Threonine. O-Phospho-L-homoserine + H2O <=> L-Threonine + Orthophosphate (R01466, EC 4.2.3.1). Catalysed by threonine synthase: thrC (SATW20_13310).
- (S)-1-Pyrroline-5-carboxylate => L-Proline. L-Proline + NADP+ <=> (S)-1-Pyrroline-5-carboxylate + NADPH + H+ (R01251, EC 1.5.1.2). Catalysed by pyrroline-5-carboxylate reductase: SATW20_15010.
- 3-Phospho-D-glycerate <=> 3-Phosphonooxypyruvate. 3-Phospho-D-glycerate + NAD+ <=> 3-Phosphonooxypyruvate + NADH + H+ (R01513, EC 1.1.1.95). Catalysed by D-3-phosphoglycerate dehydrogenase / 2-oxoglutarate reductase: SATW20_17140.
- L-Arogenate => L-Phenylalanine. L-Arogenate <=> L-Phenylalanine + H2O + CO2 (R00691, EC 4.2.1.51). Catalysed by prephenate dehydratase: SATW20_19100.
- D-Ribose 5-phosphate => 5-Phospho-alpha-D-ribose 1-diphosphate. ATP + D-Ribose 5-phosphate <=> AMP + 5-Phospho-alpha-D-ribose 1-diphosphate (R01049, EC 2.7.6.1). Catalysed by ribose-phosphate pyrophosphokinase: prs (SATW20_05680).
- Pyruvate => Oxaloacetate. ATP + Pyruvate + HCO3- <=> ADP + Orthophosphate + Oxaloacetate (R00344, EC 6.4.1.1). Catalysed by pyruvate carboxylase: SATW20_11090.
- 3-Methyl-2-oxobutanoic acid => alpha-Isopropylmalate. alpha-Isopropylmalate + CoA <=> Acetyl-CoA + 3-Methyl-2-oxobutanoic acid + H2O (R01213, EC 2.3.3.13). Catalysed by 2-isopropylmalate synthase: SATW20_09760, leuA (SATW20_21970).
- alpha-Isopropylmalate => (2R,3S)-3-Isopropylmalate. (2R,3S)-3-Isopropylmalate <=> alpha-Isopropylmalate (R10170, EC 4.2.1.33). Catalysed by 3-isopropylmalate/(R)-2-methylmalate dehydratase large subunit: leuC; 3-isopropylmalate/(R)-2-methylmalate dehydratase small subunit: leuD.
- (2R,3S)-3-Isopropylmalate => 4-Methyl-2-oxopentanoate. (2R,3S)-3-Isopropylmalate + NAD+ <=> 4-Methyl-2-oxopentanoate + CO2 + NADH + H+ (R10052, EC 1.1.1.85). Catalysed by 3-isopropylmalate dehydrogenase: leuB.
- L-Glutamate => L-Glutamine. ATP + L-Glutamate + Ammonia <=> ADP + Orthophosphate + L-Glutamine (R00253, EC 6.3.1.2). Catalysed by glutamine synthetase: glnA (SATW20_13020).
- L-Glutamine => L-Glutamate. 2 L-Glutamate + NADP+ <=> L-Glutamine + 2-Oxoglutarate + NADPH + H+ (R00114, EC 1.4.1.13). Catalysed by glutamate synthase (NADPH) large chain: gltA (SATW20_05400); glutamate synthase (NADPH) small chain: gltB (SATW20_05410).
- L-Threonine <=> Glycine. L-Threonine <=> Glycine + Acetaldehyde (R00751, EC 4.1.2.48). Catalysed by threonine aldolase: SATW20_13180.
- Glycine <=> L-Serine. 5,10-Methylenetetrahydrofolate + Glycine + H2O <=> Tetrahydrofolate + L-Serine (R00945, EC 2.1.2.1). Catalysed by glycine hydroxymethyltransferase: glyA (SATW20_22510).
- L-Serine => Pyruvate. L-Serine <=> Pyruvate + Ammonia (R00220, EC 4.3.1.17, 4.3.1.19). Catalysed by L-serine dehydratase: SATW20_26510, SATW20_26520; threonine dehydratase: tdcB, ilvA.
- (S)-1-Pyrroline-5-carboxylate => L-Proline. L-Proline + NAD+ <=> (S)-1-Pyrroline-5-carboxylate + NADH + H+ (R01248, EC 1.5.1.2). Catalysed by pyrroline-5-carboxylate reductase: SATW20_15010.
- O-Phospho-L-serine => L-Cysteine. O-Phospho-L-serine + Hydrogen sulfide <=> L-Cysteine + Orthophosphate (R07274, EC 2.5.1.47). Catalysed by cysteine synthase: SATW20_05810.
- L-Histidinol => L-Histidine. L-Histidinol + 2 NAD+ + H2O <=> L-Histidine + 2 NADH + 2 H+ (R01158, EC 1.1.1.23). Catalysed by histidinol dehydrogenase: hisD.
- L-Leucine <=> 4-Methyl-2-oxopentanoate. L-Leucine + 2-Oxoglutarate <=> 4-Methyl-2-oxopentanoate + L-Glutamate (R01090, EC 2.6.1.42). Catalysed by branched-chain amino acid aminotransferase: SATW20_06240.

[Modules complete in this genome]
- Cysteine biosynthesis, serine => cysteine (M00021)
- Shikimate pathway, phosphoenolpyruvate + erythrose-4P => chorismate (M00022)
- Tryptophan biosynthesis, chorismate => tryptophan (M00023)
- Formaldehyde assimilation, ribulose monophosphate pathway (M00345)
- Citrate cycle, first carbon oxidation, oxaloacetate => 2-oxoglutarate (M00010)
- Glycolysis, core module involving three-carbon compounds (M00002)
- PRPP biosynthesis, ribose-5P => PRPP (M00005)
- Pentose phosphate pathway, non-oxidative phase, fructose-6P => ribose-5P (M00007)
- Methionine biosynthesis, aspartate => homoserine => methionine (M00017)
- Threonine biosynthesis, aspartate => homoserine => threonine (M00018)
- Pentose phosphate pathway, archaea, fructose-6P => ribose-5P (M00580)
- Leucine biosynthesis, 2-oxoisovalerate => 2-oxoisocaproate (M00432)
- Arginine biosynthesis, ornithine => arginine (M00844)
